One subsystem of bin_015 (David-Lee86/min-com-choc), a genome-scale metabolic model of an organism or community that the file does not name: 4 reactions and 13 genes.

1. (S)-2-acetolactate pyruvate-lyase (carboxylating)
   H+ + 2 pyruvate => (S)-2-acetolactate + CO2  (cytosol)
   Genes: (bin_015_contig11_79931_80221_+) or (bin_015_contig3_22141_23271_-) or (bin_015_contig11_80239_80574_+) or (bin_015_contig3_23039_23899_-) or (bin_015_contig11_81802_82326_+) or (bin_015_contig11_81011_81742_+)

2. (R)-2,3-Dihydroxy-3-methylbutanoate:NADP+ oxidoreductase (isomerizing)
   (S)-2-acetolactate + NADPH + H+ => (2R)-2,3-dihydroxy-3-methylbutanoate + NADP+  (cytosol)
   Genes: bin_015_contig11_82383_83408_+

3. (R)-2,3-Dihydroxy-3-methylbutanoate hydro-lyase
   (2R)-2,3-dihydroxy-3-methylbutanoate => 3-methyl-2-oxobutanoate + H2O  (cytosol)
   Genes: bin_015_contig25_53407_54309_-

4. L-Valine:2-oxoglutarate aminotransferase
   L-valine + 2-oxoglutarate <=> L-glutamate + 3-methyl-2-oxobutanoate  (cytosol)
   Genes: (bin_015_contig11_60201_60638_+) or (bin_015_contig19_60349_60597_-) or (bin_015_contig19_60074_60256_-) or (bin_015_contig11_60680_61006_+) or (bin_015_contig19_60534_61055_-)

Subsystem: L-valine biosynthesis